Cardiolipin Biosynthesis CL(18:1(9Z)/22:5(4Z,7Z,10Z,13Z,16Z)/20:3(11Z,14Z,17Z)/20:2(11Z,14Z)) (PW217716)

Organism: Homo sapiens
Category: Metabolic

Summary:
Cardiolipin (CL) is an important component of the inner mitochondrial membrane where it constitutes about 20% of the total lipid composition. It is essential for the optimal function of numerous enzymes that are involved in mitochondrial energy metabolism (Wikipedia). Cardiolipin biosynthesis occurs mainly in the mitochondria, but there also exists an alternative synthesis route for CDP-diacylglycerol that takes place in the endoplasmic reticulum. This second route may supplement this pathway. All membrane-localized enzymes are coloured dark green in the image. First, dihydroxyacetone phosphate (or glycerone phosphate) from glycolysis is used by the cytosolic enzyme glycerol-3-phosphate dehydrogenase [NAD(+)] to synthesize sn-glycerol 3-phosphate. Second, the mitochondrial outer membrane enzyme glycerol-3-phosphate acyltransferase esterifies an acyl-group to the sn-1 position of sn-glycerol 3-phosphate to form 1-acyl-sn-glycerol 3-phosphate (lysophosphatidic acid or LPA). Third, the enzyme 1-acyl-sn-glycerol-3-phosphate acyltransferase converts LPA into phosphatidic acid (PA or 1,2-diacyl-sn-glycerol 3-phosphate) by esterifying an acyl-group to the sn-2 position of the glycerol backbone. PA is then transferred to the inner mitochondrial membrane to continue cardiolipin synthesis. Fourth, magnesium-dependent phosphatidate cytidylyltransferase catalyzes the conversion of PA into CDP-diacylglycerol. Fifth, CDP-diacylglycerol--glycerol-3-phosphate 3-phosphatidyltransferase synthesizes phosphatidylglycerophosphate (PGP). Sixth, phosphatidylglycerophosphatase and protein-tyrosine phosphatase dephosphorylates PGP to form phosphatidylglycerol (PG). Last, cardiolipin synthase catalyzes the synthesis of cardiolipin by transferring a phosphatidyl group from a second CDP-diacylglycerol to PG. It requires a divalent metal cation cofactor.

Reactions among these elements:
1. Dihydroxyacetone phosphate + NADH => Glycerol 3-phosphate + NAD; enzyme: Glycerol-3-phosphate dehydrogenase [NAD(+)], cytoplasmic (GPD1)
2. Oleoyl-CoA + Glycerol 3-phosphate => Coenzyme A + LysoPA(18:1(9Z)/0:0); enzyme: Glycerol-3-phosphate acyltransferase (GPAM), glycerol-3-phosphate acyltransferase
3. LysoPA(18:1(9Z)/0:0) + Osbondoyl-CoA => PA(18:1(9Z)/22:5(4Z,7Z,10Z,13Z,16Z)) + Coenzyme A; enzyme: 1-Acyl-sn-glycerol-3-phosphate acyltransferase epsilon (AGPAT5)
4. Cytidine triphosphate + PA(18:1(9Z)/22:5(4Z,7Z,10Z,13Z,16Z)) => Pyrophosphate + CDP-DG(18:1(9Z)/22:5(4Z,7Z,10Z,13Z,16Z)); enzyme: Phosphatidate cytidylyltransferase 2 (CDS2)
5. CDP-DG(18:1(9Z)/22:5(4Z,7Z,10Z,13Z,16Z)) + Glycerol 3-phosphate => PGP(18:1(9Z)/22:5(4Z,7Z,10Z,13Z,16Z)) + Cytidine monophosphate; enzyme: CDP-diacylglycerol--glycerol-3-phosphate 3-phosphatidyltransferase, mitochondrial (PGS1)

Proteins:
Glycerol-3-phosphate dehydrogenase [NAD(+)], cytoplasmic (GPD1, P21695); 1-Acyl-sn-glycerol-3-phosphate acyltransferase epsilon (AGPAT5, Q9NUQ2); Phosphatidate cytidylyltransferase 2 (CDS2, O95674); CDP-diacylglycerol--glycerol-3-phosphate 3-phosphatidyltransferase, mitochondrial (PGS1, Q32NB8); Phosphatidylglycerophosphatase and protein-tyrosine phosphatase 1 (PTPMT1, Q8WUK0); Cardiolipin synthase (CRLS1, Q9UJA2); Glycerol-3-phosphate acyltransferase

Genes in the diagram:
GPAM

Metabolites:
CDP-DG(18:1(9Z)/22:5(4Z,7Z,10Z,13Z,16Z)); Coenzyme A; Cytidine monophosphate; Cytidine triphosphate; Dihydroxyacetone phosphate; Glycerol 3-phosphate; Hydrogen Ion; LysoPA(18:1(9Z)/0:0); NAD; NADH; Oleoyl-CoA; Osbondoyl-CoA; PA(18:1(9Z)/22:5(4Z,7Z,10Z,13Z,16Z)); PG(16:0/16:0); PGP(18:1(9Z)/22:5(4Z,7Z,10Z,13Z,16Z)); Phosphate; Pyrophosphate; Water

References:
PMID 16678169, PMID 21173190, PMID 22409430, PMID 16460752